Taurine and hypotaurine metabolism - Mucilaginibacter sp. 21P
KEGG pathway mug00430
Organism: Mucilaginibacter sp. 21P (Prokaryotes > Bacteria > Bacteroidota > Mucilaginibacter)
Genes are placed on KEGG's reference pathway by orthology. The organism may not use every step.
Only part of this genome's gene assignments is listed here.
Class: Metabolism > Metabolism of other amino acids

[Reactions]
  Taurine => 5-L-Glutamyl-taurine. (5-L-Glutamyl)-peptide + Taurine <=> Peptide + 5-L-Glutamyl-taurine (R01687, EC 2.3.2.2). Catalysed by gamma-glutamyltranspeptidase / glutathione hydrolase: ggt (INP83_20250).
